# Metabolic pathways - Shinella zoogloeoides (part 4 of 8)
KEGG pathway szo01100
Organism: Shinella zoogloeoides (Prokaryotes > Bacteria > Alphaproteobacteria > Shinella)
Derived from the reference map by orthology, which does not show that the pathway is active here.

Heme biosynthesis, plants and bacteria, glutamate => heme (module M00121, partly present):
(7) Uroporphyrinogen III <=> Coproporphyrinogen III. Uroporphyrinogen III <=> Coproporphyrinogen III + 4 CO2 (R03197, EC 4.1.1.37). Catalysed by uroporphyrinogen decarboxylase: hemE (K8M09_17295).
(8) Coproporphyrinogen III <=> Protoporphyrinogen IX. Coproporphyrinogen III + Oxygen <=> Protoporphyrinogen IX + 2 CO2 + 2 H2O (R03220, EC 1.3.3.3). Catalysed by coproporphyrinogen III oxidase: hemF (K8M09_11640). Alternatively: Coproporphyrinogen III + 2 S-Adenosyl-L-methionine <=> Protoporphyrinogen IX + 2 CO2 + 2 L-Methionine + 2 5'-Deoxyadenosine (R06895, EC 1.3.98.3). Catalysed by oxygen-independent coproporphyrinogen III oxidase: hemN (K8M09_09565).
(9) Protoporphyrinogen IX <=> Protoporphyrin. Protoporphyrinogen IX + 3 Acceptor <=> Protoporphyrin + 3 Reduced acceptor (R12605, EC 1.3.99.-). Catalysed by protoporphyrinogen IX oxidase: hemJ (K8M09_17290).
(10) Protoporphyrin <=> Heme. Protoporphyrin + Fe2+ <=> Heme + 2 H+ (R00310, EC 4.98.1.1). Catalysed by protoporphyrin/coproporphyrin ferrochelatase: hemH (K8M09_13735).

Reductive pentose phosphate cycle (Calvin cycle) (module M00165, partly present):
(1) CO2 + D-Ribulose 1,5-bisphosphate <=> 3-Phospho-D-glycerate. Reaction R00024. No gene is listed for this step.
(2) 3-Phospho-D-glycerate <=> 3-Phospho-D-glyceroyl phosphate. Reaction R01512 (K8M09_13560), as in step 3 of module M00002.
(3) 3-Phospho-D-glyceroyl phosphate <=> D-Glyceraldehyde 3-phosphate. Reaction R01061 (gap), as in step 2 of module M00002.
(4) D-Glyceraldehyde 3-phosphate <=> Glycerone phosphate. Reaction R01015 (tpiA), as in step 1 of module M00002.
(5) D-Glyceraldehyde 3-phosphate + Glycerone phosphate <=> D-Fructose 1,6-bisphosphate. D-Fructose 1,6-bisphosphate <=> Glycerone phosphate + D-Glyceraldehyde 3-phosphate (R01068, EC 4.1.2.13). Catalysed by fructose-bisphosphate aldolase, class II: fba (K8M09_20445).
(6) D-Fructose 1,6-bisphosphate <=> D-Fructose 6-phosphate. Reaction R00762. No gene is listed for this step.
(7) D-Fructose 6-phosphate + D-Glyceraldehyde 3-phosphate <=> D-Erythrose 4-phosphate + D-Xylulose 5-phosphate. Reaction R01067 (tkt), as in step 8 of module M00004.
(8) D-Erythrose 4-phosphate + Glycerone phosphate <=> Sedoheptulose 1,7-bisphosphate. Sedoheptulose 1,7-bisphosphate <=> Glycerone phosphate + D-Erythrose 4-phosphate (R01829, EC 4.1.2.13). Catalysed by fructose-bisphosphate aldolase, class II: fba.
(9) From the product of step 7: D-Erythrose 4-phosphate + D-Fructose 6-phosphate <=> Sedoheptulose 7-phosphate + D-Glyceraldehyde 3-phosphate. Reaction R08575 (tal), as in step 7 of module M00004.
(10) From the product of step 8: Sedoheptulose 1,7-bisphosphate <=> Sedoheptulose 7-phosphate. Reaction R01845. No gene is listed for this step.
(11) Sedoheptulose 7-phosphate + D-Glyceraldehyde 3-phosphate <=> D-Ribose 5-phosphate + D-Xylulose 5-phosphate. Reaction R01641 (tkt), as in step 6 of module M00004.
(12) D-Ribose 5-phosphate <=> D-Ribulose 5-phosphate. Reaction R01056 (rpiA), as in step 5 of module M00004.
(13) From the product of step 11: D-Xylulose 5-phosphate <=> D-Ribulose 5-phosphate. Reaction R01529 (rpe), as in step 4 of module M00004.
(14) D-Ribulose 5-phosphate <=> D-Ribulose 1,5-bisphosphate. Reaction R01523. No gene is listed for this step.

KDO2-lipid A biosynthesis, Raetz pathway, LpxL-LpxM type (module M00060, partly present):
(1) UDP-N-acetyl-alpha-D-glucosamine <=> UDP-3-O-(3-hydroxytetradecanoyl)-N-acetylglucosamine. (3R)-3-Hydroxytetradecanoyl-[acyl-carrier protein] + UDP-N-acetyl-alpha-D-glucosamine <=> Acyl-carrier protein + UDP-3-O-(3-hydroxytetradecanoyl)-N-acetylglucosamine (R04567, EC 2.3.1.129). Catalysed by UDP-N-acetylglucosamine acyltransferase: lpxA (K8M09_08225).
(2) UDP-3-O-(3-hydroxytetradecanoyl)-N-acetylglucosamine <=> UDP-3-O-(3-hydroxytetradecanoyl)-D-glucosamine. UDP-3-O-(3-hydroxytetradecanoyl)-N-acetylglucosamine + H2O <=> UDP-3-O-(3-hydroxytetradecanoyl)-D-glucosamine + Acetate (R04587, EC 3.5.1.108). Catalysed by UDP-3-O-[3-hydroxymyristoyl] N-acetylglucosamine deacetylase: lpxC (K8M09_10425).
(3) UDP-3-O-(3-hydroxytetradecanoyl)-D-glucosamine <=> UDP-2,3-bis(3-hydroxytetradecanoyl)glucosamine. UDP-3-O-(3-hydroxytetradecanoyl)-D-glucosamine + (3R)-3-Hydroxytetradecanoyl-[acyl-carrier protein] <=> UDP-2,3-bis(3-hydroxytetradecanoyl)glucosamine + Acyl-carrier protein (R04550, EC 2.3.1.191). Catalysed by UDP-3-O-[3-hydroxymyristoyl] glucosamine N-acyltransferase: lpxD (K8M09_08235).
(4) UDP-2,3-bis(3-hydroxytetradecanoyl)glucosamine <=> Lipid X. UDP-2,3-bis(3-hydroxytetradecanoyl)glucosamine + H2O <=> UMP + Lipid X (R04549, EC 3.6.1.54). Catalysed by UDP-2,3-diacylglucosamine hydrolase: lpxI (K8M09_08220).
(5) UDP-2,3-bis(3-hydroxytetradecanoyl)glucosamine + Lipid X <=> Lipid A disaccharide. UDP-2,3-bis(3-hydroxytetradecanoyl)glucosamine + Lipid X <=> UDP + Lipid A disaccharide (R04606, EC 2.4.1.182). Catalysed by lipid-A-disaccharide synthase: lpxB (K8M09_08215).
(6) Lipid A disaccharide <=> 2,3,2'3'-Tetrakis(3-hydroxytetradecanoyl)-D-glucosaminyl-1,6-beta-D-glucosamine 1,4'-bisphosphate. ATP + Lipid A disaccharide <=> ADP + 2,3,2'3'-Tetrakis(3-hydroxytetradecanoyl)-D-glucosaminyl-1,6-beta-D-glucosamine 1,4'-bisphosphate (R04657, EC 2.7.1.130). Catalysed by tetraacyldisaccharide 4'-kinase: lpxK (K8M09_03345).
(7) 2,3,2'3'-Tetrakis(3-hydroxytetradecanoyl)-D-glucosaminyl-1,6-beta-D-glucosamine 1,4'-bisphosphate <=> 3-Deoxy-D-manno-octulosonyl-lipid IV(A). 2,3,2'3'-Tetrakis(3-hydroxytetradecanoyl)-D-glucosaminyl-1,6-beta-D-glucosamine 1,4'-bisphosphate + CMP-3-deoxy-D-manno-octulosonate <=> 3-Deoxy-D-manno-octulosonyl-lipid IV(A) + CMP (R04658, EC 2.4.99.12). Catalysed by 3-deoxy-D-manno-octulosonic-acid transferase: waaA (K8M09_03335).
(8) 3-Deoxy-D-manno-octulosonyl-lipid IV(A) <=> KDO2-lipid IVA. 3-Deoxy-D-manno-octulosonyl-lipid IV(A) + CMP-3-deoxy-D-manno-octulosonate <=> KDO2-lipid IVA + CMP (R05074, EC 2.4.99.13). Catalysed by 3-deoxy-D-manno-octulosonic-acid transferase: waaA.
(9) KDO2-lipid IVA <=> Lauroyl-KDO2-lipid IV(A). Dodecanoyl-[acyl-carrier protein] + KDO2-lipid IVA <=> Lauroyl-KDO2-lipid IV(A) + Acyl-carrier protein (R05146, EC 2.3.1.241). Catalysed by Kdo2-lipid IVA lauroyltransferase/acyltransferase: K8M09_09535.
(10) Lauroyl-KDO2-lipid IV(A) <=> KDO2-lipid A. Reaction R05075. No gene is listed for this step.

Cobalamin biosynthesis, cobyrinate a,c-diamide => cobalamin (module M00122, partly present):
(1) Cob(II)yrinate a,c diamide <=> Adenosyl cobyrinate a,c diamide. 2 ATP + 2 Cob(II)yrinate a,c diamide + [Reduced NADPH---hemoprotein reductase] <=> 2 Triphosphate + 2 Adenosyl cobyrinate a,c diamide + [Oxidized NADPH---hemoprotein reductase] (R12184, EC 2.5.1.17). Catalysed by cob(I)alamin adenosyltransferase: K8M09_15480; cob(I)alamin adenosyltransferase: cobO (K8M09_09615).
(2) Adenosyl cobyrinate a,c diamide <=> Adenosyl cobyrinate hexaamide. Adenosyl cobyrinate a,c diamide + 4 L-Glutamine + 4 ATP + 4 H2O <=> Adenosyl cobyrinate hexaamide + 4 L-Glutamate + 4 Orthophosphate + 4 ADP (R05225, EC 6.3.5.10). Catalysed by adenosylcobyric acid synthase: K8M09_09640.
(3) Adenosyl cobyrinate hexaamide <=> Adenosyl cobinamide. ATP + Adenosyl cobyrinate hexaamide + (R)-1-Aminopropan-2-ol <=> ADP + Orthophosphate + Adenosyl cobinamide (R07302, EC 6.3.1.10). Catalysed by cobalamin biosynthesis protein CobC: cobD (K8M09_09590); adenosylcobinamide-phosphate synthase: cbiB (K8M09_09585).
(4) Adenosyl cobinamide <=> Adenosyl cobinamide phosphate. Adenosyl cobinamide + ATP <=> Adenosyl cobinamide phosphate + ADP (R05221, EC 2.7.1.156). Catalysed by adenosylcobinamide kinase / adenosylcobinamide-phosphate guanylyltransferase: cobU (K8M09_09630). Alternatively: Adenosyl cobinamide + GTP <=> Adenosyl cobinamide phosphate + GDP (R06558, EC 2.7.1.156). Catalysed by adenosylcobinamide kinase / adenosylcobinamide-phosphate guanylyltransferase: cobU.
Alternative to steps 3-4: Adenosyl cobyrinate hexaamide <=> Adenosyl cobinamide phosphate. Adenosyl cobyrinate hexaamide + D-1-Aminopropan-2-ol O-phosphate + ATP <=> Adenosyl cobinamide phosphate + ADP + Orthophosphate (R06529, EC 6.3.1.10). Catalysed by cobalamin biosynthesis protein CobC: cobD; adenosylcobinamide-phosphate synthase: cbiB.
(5) Adenosyl cobinamide phosphate <=> Adenosine-GDP-cobinamide. Adenosyl cobinamide phosphate + GTP <=> Adenosine-GDP-cobinamide + Diphosphate (R05222, EC 2.7.7.62). Catalysed by adenosylcobinamide kinase / adenosylcobinamide-phosphate guanylyltransferase: cobU.
(6) New starting compound: Dimethylbenzimidazole <=> N1-(5-Phospho-alpha-D-ribosyl)-5,6-dimethylbenzimidazole. Nicotinate D-ribonucleotide + Dimethylbenzimidazole <=> Nicotinate + N1-(5-Phospho-alpha-D-ribosyl)-5,6-dimethylbenzimidazole + H+ (R04148, EC 2.4.2.21). Catalysed by nicotinate-nucleotide--dimethylbenzimidazole phosphoribosyltransferase: cobT (K8M09_09320).
(7) N1-(5-Phospho-alpha-D-ribosyl)-5,6-dimethylbenzimidazole <=> alpha-Ribazole. Reaction R04594. No gene is listed for this step.
(8) Adenosine-GDP-cobinamide + alpha-Ribazole <=> Cobamide coenzyme. Cobamide coenzyme + GMP <=> Adenosine-GDP-cobinamide + alpha-Ribazole (R05223, EC 2.7.8.26). Catalysed by adenosylcobinamide-GDP ribazoletransferase: K8M09_09325.

Riboflavin biosynthesis, plants and bacteria, GTP => riboflavin/FMN/FAD (module M00125, partly present):
(1) GTP <=> 2,5-Diamino-6-(5-phospho-D-ribosylamino)pyrimidin-4(3H)-one. GTP + 4 H2O <=> Formate + 2,5-Diamino-6-(5-phospho-D-ribosylamino)pyrimidin-4(3H)-one + 2 Orthophosphate (R00425, EC 3.5.4.25). Catalysed by 3,4-dihydroxy 2-butanone 4-phosphate synthase / GTP cyclohydrolase II: ribB (K8M09_03680).
(2) 2,5-Diamino-6-(5-phospho-D-ribosylamino)pyrimidin-4(3H)-one <=> 5-Amino-6-(5'-phosphoribosylamino)uracil. 2,5-Diamino-6-(5-phospho-D-ribosylamino)pyrimidin-4(3H)-one + H2O <=> 5-Amino-6-(5'-phosphoribosylamino)uracil + Ammonia (R03459, EC 3.5.4.26). Catalysed by diaminohydroxyphosphoribosylaminopyrimidine deaminase / 5-amino-6-(5-phosphoribosylamino)uracil reductase: ribD (K8M09_05590).
(3) 5-Amino-6-(5'-phosphoribosylamino)uracil <=> 5-Amino-6-(5'-phospho-D-ribitylamino)uracil. 5-Amino-6-(5'-phospho-D-ribitylamino)uracil + NADP+ <=> 5-Amino-6-(5'-phosphoribosylamino)uracil + NADPH + H+ (R03458, EC 1.1.1.193). Catalysed by diaminohydroxyphosphoribosylaminopyrimidine deaminase / 5-amino-6-(5-phosphoribosylamino)uracil reductase: ribD.
(4) 5-Amino-6-(5'-phospho-D-ribitylamino)uracil <=> 5-Amino-6-(1-D-ribitylamino)uracil. Reaction R07280. No gene is listed for this step.
(5) New starting compound: D-Ribulose 5-phosphate <=> L-3,4-Dihydroxybutan-2-one 4-phosphate. D-Ribulose 5-phosphate <=> L-3,4-Dihydroxybutan-2-one 4-phosphate + Formate (R07281, EC 4.1.99.12). Catalysed by 3,4-dihydroxy 2-butanone 4-phosphate synthase / GTP cyclohydrolase II: ribB.
(6) 5-Amino-6-(1-D-ribitylamino)uracil + L-3,4-Dihydroxybutan-2-one 4-phosphate <=> 6,7-Dimethyl-8-(D-ribityl)lumazine. 5-Amino-6-(1-D-ribitylamino)uracil + L-3,4-Dihydroxybutan-2-one 4-phosphate <=> 6,7-Dimethyl-8-(D-ribityl)lumazine + 2 H2O + Orthophosphate (R04457, EC 2.5.1.78). Catalysed by 6,7-dimethyl-8-ribityllumazine synthase: ribH (K8M09_05605), K8M09_10730.
(7) 6,7-Dimethyl-8-(D-ribityl)lumazine <=> Riboflavin. 2 6,7-Dimethyl-8-(D-ribityl)lumazine <=> Riboflavin + 5-Amino-6-(1-D-ribitylamino)uracil (R00066, EC 2.5.1.9). Catalysed by riboflavin synthase: K8M09_05595.
(8) Riboflavin <=> FMN. ATP + Riboflavin <=> ADP + FMN (R00549, EC 2.7.1.26). Catalysed by riboflavin kinase / FMN adenylyltransferase: K8M09_03270.
(9) FMN <=> FAD. ATP + FMN <=> Diphosphate + FAD (R00161, EC 2.7.7.2). Catalysed by riboflavin kinase / FMN adenylyltransferase: K8M09_03270.

C5 isoprenoid biosynthesis, non-mevalonate pathway (module M00096, partly present):
(1) D-Glyceraldehyde 3-phosphate + Pyruvate <=> 1-Deoxy-D-xylulose 5-phosphate. Pyruvate + D-Glyceraldehyde 3-phosphate <=> 1-Deoxy-D-xylulose 5-phosphate + CO2 (R05636, EC 2.2.1.7). Catalysed by 1-deoxy-D-xylulose-5-phosphate synthase: dxs (K8M09_03585).
(2) 1-Deoxy-D-xylulose 5-phosphate <=> 2-C-Methyl-D-erythritol 4-phosphate. 2-C-Methyl-D-erythritol 4-phosphate + NADP+ <=> 1-Deoxy-D-xylulose 5-phosphate + NADPH + H+ (R05688, EC 1.1.1.267). Catalysed by 1-deoxy-D-xylulose-5-phosphate reductoisomerase: dxr (K8M09_15225).
(3) 2-C-Methyl-D-erythritol 4-phosphate <=> 4-(Cytidine 5'-diphospho)-2-C-methyl-D-erythritol. 2-C-Methyl-D-erythritol 4-phosphate + CTP <=> 4-(Cytidine 5'-diphospho)-2-C-methyl-D-erythritol + Diphosphate (R05633, EC 2.7.7.60). Catalysed by 2-C-methyl-D-erythritol 4-phosphate cytidylyltransferase / 2-C-methyl-D-erythritol 2,4-cyclodiphosphate synthase: K8M09_07705.
(4) 4-(Cytidine 5'-diphospho)-2-C-methyl-D-erythritol <=> 2-Phospho-4-(cytidine 5'-diphospho)-2-C-methyl-D-erythritol. 4-(Cytidine 5'-diphospho)-2-C-methyl-D-erythritol + ATP <=> 2-Phospho-4-(cytidine 5'-diphospho)-2-C-methyl-D-erythritol + ADP (R05634, EC 2.7.1.148). Catalysed by 4-diphosphocytidyl-2-C-methyl-D-erythritol kinase: K8M09_03485.
(5) 2-Phospho-4-(cytidine 5'-diphospho)-2-C-methyl-D-erythritol <=> 2-C-Methyl-D-erythritol 2,4-cyclodiphosphate. 2-Phospho-4-(cytidine 5'-diphospho)-2-C-methyl-D-erythritol <=> 2-C-Methyl-D-erythritol 2,4-cyclodiphosphate + CMP (R05637, EC 4.6.1.12). Catalysed by 2-C-methyl-D-erythritol 4-phosphate cytidylyltransferase / 2-C-methyl-D-erythritol 2,4-cyclodiphosphate synthase: K8M09_07705.
(6) 2-C-Methyl-D-erythritol 2,4-cyclodiphosphate <=> 1-Hydroxy-2-methyl-2-butenyl 4-diphosphate. 2-C-Methyl-D-erythritol 2,4-cyclodiphosphate + 2 Reduced ferredoxin <=> 1-Hydroxy-2-methyl-2-butenyl 4-diphosphate + H2O + 2 Oxidized ferredoxin (R08689, EC 1.17.7.1). Catalysed by (E)-4-hydroxy-3-methylbut-2-enyl-diphosphate synthase: ispG (K8M09_16160). Alternatively: 1-Hydroxy-2-methyl-2-butenyl 4-diphosphate + H2O + Oxidized flavodoxin <=> 2-C-Methyl-D-erythritol 2,4-cyclodiphosphate + Reduced flavodoxin (R10859, EC 1.17.7.3). Catalysed by (E)-4-hydroxy-3-methylbut-2-enyl-diphosphate synthase: ispG.
(7) 1-Hydroxy-2-methyl-2-butenyl 4-diphosphate <=> Isopentenyl diphosphate. 1-Hydroxy-2-methyl-2-butenyl 4-diphosphate + 2 Reduced ferredoxin + 2 H+ <=> Isopentenyl diphosphate + 2 Oxidized ferredoxin + H2O (R05884, EC 1.17.7.4). Catalysed by 4-hydroxy-3-methylbut-2-en-1-yl diphosphate reductase: ispH (K8M09_03795).
(8) Isopentenyl diphosphate <=> Dimethylallyl diphosphate. Reaction R01123. No gene is listed for this step.

Pimeloyl-ACP biosynthesis, BioC-BioH pathway, malonyl-ACP => pimeloyl-ACP (module M00572, partly present):
(1) Malonyl-[acyl-carrier protein] <=> Malonyl-[acp] methyl ester. Reaction R09543. No gene is listed for this step.
(2) Malonyl-[acp] methyl ester <=> 3-Ketoglutaryl-[acp] methyl ester. Malonyl-[acp] methyl ester + Malonyl-[acyl-carrier protein] <=> 3-Ketoglutaryl-[acp] methyl ester + CO2 + Acyl-carrier protein (R10115, EC 2.3.1.179, 2.3.1.41). Catalysed by 3-oxoacyl-[acyl-carrier-protein] synthase I: fabB; 3-oxoacyl-[acyl-carrier-protein] synthase II: fabF, K8M09_09545, K8M09_09550.
(3) 3-Ketoglutaryl-[acp] methyl ester <=> 3-Hydroxyglutaryl-[acp] methyl ester. 3-Ketoglutaryl-[acp] methyl ester + NADPH + H+ <=> 3-Hydroxyglutaryl-[acp] methyl ester + NADP+ (R10116, EC 1.1.1.100). Catalysed by 3-oxoacyl-[acyl-carrier protein] reductase: K8M09_04755, fabG, K8M09_09960, K8M09_14945, K8M09_14950, K8M09_15135, K8M09_23140.
(4) 3-Hydroxyglutaryl-[acp] methyl ester <=> Enoylglutaryl-[acp] methyl ester. 3-Hydroxyglutaryl-[acp] methyl ester <=> Enoylglutaryl-[acp] methyl ester + H2O (R10117, EC 4.2.1.59). Catalysed by 3-hydroxyacyl-[acyl-carrier-protein] dehydratase: fabZ, K8M09_09555.
(5) Enoylglutaryl-[acp] methyl ester <=> Glutaryl-[acp] methyl ester. Enoylglutaryl-[acp] methyl ester + NADPH + H+ <=> Glutaryl-[acp] methyl ester + NADP+ (R10118, EC 1.3.1.10). Catalysed by enoyl-[acyl-carrier protein] reductase I: fabI.
(6) Glutaryl-[acp] methyl ester <=> 3-Ketopimeloyl-[acp] methyl ester. Glutaryl-[acp] methyl ester + Malonyl-[acyl-carrier protein] <=> 3-Ketopimeloyl-[acp] methyl ester + CO2 + Acyl-carrier protein (R10119, EC 2.3.1.179, 2.3.1.41). Catalysed by 3-oxoacyl-[acyl-carrier-protein] synthase I: fabB; 3-oxoacyl-[acyl-carrier-protein] synthase II: fabF, K8M09_09545, K8M09_09550.
(7) 3-Ketopimeloyl-[acp] methyl ester <=> 3-Hydroxypimeloyl-[acp] methyl ester. 3-Ketopimeloyl-[acp] methyl ester + NADPH + H+ <=> 3-Hydroxypimeloyl-[acp] methyl ester + NADP+ (R10120, EC 1.1.1.100). Catalysed by 3-oxoacyl-[acyl-carrier protein] reductase: K8M09_04755, fabG, K8M09_09960, K8M09_14945, K8M09_14950, K8M09_15135, K8M09_23140.
(8) 3-Hydroxypimeloyl-[acp] methyl ester <=> Enoylpimeloyl-[acp] methyl ester. 3-Hydroxypimeloyl-[acp] methyl ester <=> Enoylpimeloyl-[acp] methyl ester + H2O (R10121, EC 4.2.1.59). Catalysed by 3-hydroxyacyl-[acyl-carrier-protein] dehydratase: fabZ, K8M09_09555.
(9) Enoylpimeloyl-[acp] methyl ester <=> Pimeloyl-[acyl-carrier protein] methyl ester. Enoylpimeloyl-[acp] methyl ester + NADPH + H+ <=> Pimeloyl-[acyl-carrier protein] methyl ester + NADP+ (R10122, EC 1.3.1.10). Catalysed by enoyl-[acyl-carrier protein] reductase I: fabI.
(10) Pimeloyl-[acyl-carrier protein] methyl ester <=> Pimeloyl-[acyl-carrier protein]. Reaction R09725. No gene is listed for this step.

Ubiquinone biosynthesis, O2-independent, prokaryotes, chorismate (+ polyprenyl-PP) => ubiquinol (module M00989, partly present):
(1) Chorismate <=> 4-Hydroxybenzoate. Reaction R01302. No gene is listed for this step.
(2) 4-Hydroxybenzoate + all-trans-Polyprenyl diphosphate <=> 4-Hydroxy-3-polyprenylbenzoate. all-trans-Polyprenyl diphosphate + 4-Hydroxybenzoate <=> 4-Hydroxy-3-polyprenylbenzoate + Diphosphate (R05000, EC 2.5.1.39). Catalysed by 4-hydroxybenzoate polyprenyltransferase: ubiA (K8M09_14230).
(3) 4-Hydroxy-3-polyprenylbenzoate <=> 2-Polyprenylphenol. 2-Polyprenylphenol + CO2 <=> 4-Hydroxy-3-polyprenylbenzoate (R04985, EC 4.1.1.98). Catalysed by 4-hydroxy-3-polyprenylbenzoate decarboxylase: K8M09_21565; flavin prenyltransferase: K8M09_22180.
(4) 2-Polyprenylphenol <=> 2-Polyprenyl-6-hydroxyphenol. 2-Polyprenylphenol + Prephenate + Acceptor <=> 2-Polyprenyl-6-hydroxyphenol + Phenylpyruvate + CO2 + Reduced acceptor (R13439, EC 1.97.1.15). Catalysed by 2-(all-trans-polyprenyl)phenol 6-hydroxylase (prephenate) UbiU: K8M09_21575; 2-(all-trans-polyprenyl)phenol 6-hydroxylase (prephenate) UbiV: K8M09_21580.
(5) 2-Polyprenyl-6-hydroxyphenol <=> 2-Polyprenyl-6-methoxyphenol. 2-Polyprenyl-6-hydroxyphenol + S-Adenosyl-L-methionine <=> 2-Polyprenyl-6-methoxyphenol + S-Adenosyl-L-homocysteine (R08769, EC 2.1.1.222). Catalysed by 2-polyprenyl-6-hydroxyphenyl methylase / 3-demethylubiquinone-9 3-methyltransferase: ubiG (K8M09_15760).
(6) 2-Polyprenyl-6-methoxyphenol <=> 2-Methoxy-6-all-trans-polyprenyl-1,4-benzoquinol. 2-Polyprenyl-6-methoxyphenol + Prephenate + Acceptor <=> 2-Methoxy-6-all-trans-polyprenyl-1,4-benzoquinol + Phenylpyruvate + CO2 + Reduced acceptor (R13440, EC 1.97.1.15). Catalysed by 2-(all-trans-polyprenyl)phenol 6-hydroxylase (prephenate) UbiU: K8M09_21575; 2-(all-trans-polyprenyl)phenol 6-hydroxylase (prephenate) UbiV: K8M09_21580.
(7) 2-Methoxy-6-all-trans-polyprenyl-1,4-benzoquinol <=> 5-Methoxy-2-methyl-3-(all-trans-polyprenyl)benzene-1,4-diol. S-Adenosyl-L-methionine + 2-Methoxy-6-all-trans-polyprenyl-1,4-benzoquinol <=> S-Adenosyl-L-homocysteine + 5-Methoxy-2-methyl-3-(all-trans-polyprenyl)benzene-1,4-diol (R09737, EC 2.1.1.201). Catalysed by demethylmenaquinone methyltransferase / 2-methoxy-6-polyprenyl-1,4-benzoquinol methylase: ubiE (K8M09_19615).
(8) 5-Methoxy-2-methyl-3-(all-trans-polyprenyl)benzene-1,4-diol <=> 3-Demethylubiquinol. 5-Methoxy-2-methyl-3-(all-trans-polyprenyl)benzene-1,4-diol + Prephenate + Acceptor <=> 3-Demethylubiquinol + Phenylpyruvate + CO2 + Reduced acceptor (R13441, EC 1.97.1.15). Catalysed by 2-(all-trans-polyprenyl)phenol 6-hydroxylase (prephenate) UbiU: K8M09_21575; 2-(all-trans-polyprenyl)phenol 6-hydroxylase (prephenate) UbiV: K8M09_21580.
(9) 3-Demethylubiquinol <=> Ubiquinol. S-Adenosyl-L-methionine + 3-Demethylubiquinol <=> S-Adenosyl-L-homocysteine + Ubiquinol (R12657, EC 2.1.1.64). Catalysed by 2-polyprenyl-6-hydroxyphenyl methylase / 3-demethylubiquinone-9 3-methyltransferase: ubiG.

De novo pyrimidine biosynthesis, glutamine (+ PRPP) => UMP (module M00051, partly present):
(1) L-Glutamine <=> Carbamoyl phosphate. 2 ATP + L-Glutamine + HCO3- + H2O <=> 2 ADP + Orthophosphate + L-Glutamate + Carbamoyl phosphate (R00575, EC 6.3.5.5). Catalysed by carbamoyl-phosphate synthase large subunit: carB (K8M09_11360); carbamoyl-phosphate synthase small subunit: carA (K8M09_11310).
(2) Carbamoyl phosphate <=> N-Carbamoyl-L-aspartate. Carbamoyl phosphate + L-Aspartate <=> Orthophosphate + N-Carbamoyl-L-aspartate (R01397, EC 2.1.3.2). Catalysed by aspartate carbamoyltransferase catalytic subunit: K8M09_06420.
(3) N-Carbamoyl-L-aspartate <=> (S)-Dihydroorotate. (S)-Dihydroorotate + H2O <=> N-Carbamoyl-L-aspartate (R01993, EC 3.5.2.3). Catalysed by dihydroorotase: K8M09_06415, pyrC (K8M09_18685).
(4) (S)-Dihydroorotate <=> Orotate. (S)-Dihydroorotate + Quinone <=> Orotate + Hydroquinone (R01868, EC 1.3.5.2). Catalysed by dihydroorotate dehydrogenase: K8M09_01150.
(5) Orotate + 5-Phospho-alpha-D-ribose 1-diphosphate <=> Orotidine 5'-phosphate. Orotidine 5'-phosphate + Diphosphate <=> Orotate + 5-Phospho-alpha-D-ribose 1-diphosphate (R01870, EC 2.4.2.10). Catalysed by orotate phosphoribosyltransferase: K8M09_00645.
(6) Orotidine 5'-phosphate <=> UMP. Orotidine 5'-phosphate <=> UMP + CO2 (R00965, EC 4.1.1.23). Catalysed by orotidine-5'-phosphate decarboxylase: pyrF (K8M09_19510).

Leucine degradation, leucine => acetoacetate + acetyl-CoA (module M00036, partly present):
(1) L-Leucine <=> 4-Methyl-2-oxopentanoate. L-Leucine + 2-Oxoglutarate <=> 4-Methyl-2-oxopentanoate + L-Glutamate (R01090, EC 2.6.1.42). Catalysed by branched-chain amino acid aminotransferase: K8M09_04315.
(2) 4-Methyl-2-oxopentanoate + Enzyme N6-(lipoyl)lysine => [Dihydrolipoyllysine-residue (2-methylpropanoyl)transferase] S-(3-methylbutanoyl)dihydrolipoyllysine. Reaction R07601 then R07602. No gene is listed for this step.
(3) [Dihydrolipoyllysine-residue (2-methylpropanoyl)transferase] S-(3-methylbutanoyl)dihydrolipoyllysine <=> 3-Methylbutanoyl-CoA + Enzyme N6-(dihydrolipoyl)lysine. Reaction R04097. No gene is listed for this step.
(4) Enzyme N6-(dihydrolipoyl)lysine <=> Enzyme N6-(lipoyl)lysine. Reaction R07618 (lpdA), as in step 6 of module M00009.
(5) From the product of step 3: 3-Methylbutanoyl-CoA <=> 3-Methylcrotonyl-CoA. 3-Methylbutanoyl-CoA + FAD <=> 3-Methylcrotonyl-CoA + FADH2 (R04095, EC 1.3.8.4, 1.3.8.7). Catalysed by acyl-CoA dehydrogenase: K8M09_10830, K8M09_18300; isovaleryl-CoA dehydrogenase: K8M09_01460.
(6) 3-Methylcrotonyl-CoA <=> 3-Methylglutaconyl-CoA. ATP + 3-Methylcrotonyl-CoA + HCO3- <=> ADP + Orthophosphate + 3-Methylglutaconyl-CoA (R04138, EC 6.4.1.4). Catalysed by 3-methylcrotonyl-CoA carboxylase alpha subunit: K8M09_01475; 3-methylcrotonyl-CoA carboxylase beta subunit: K8M09_01465.
(7) 3-Methylglutaconyl-CoA <=> (S)-3-Hydroxy-3-methylglutaryl-CoA. (S)-3-Hydroxy-3-methylglutaryl-CoA <=> 3-Methylglutaconyl-CoA + H2O (R02085, EC 4.2.1.18). Catalysed by methylglutaconyl-CoA hydratase: K8M09_01485.
(8) (S)-3-Hydroxy-3-methylglutaryl-CoA <=> Acetoacetate. (S)-3-Hydroxy-3-methylglutaryl-CoA <=> Acetyl-CoA + Acetoacetate (R01360, EC 4.1.3.4). Catalysed by hydroxymethylglutaryl-CoA lyase: K8M09_01480.

Pyridoxal phosphate biosynthesis, erythrose-4P => pyridoxal-P (module M00124, partly present):
(1) D-Erythrose 4-phosphate <=> 4-Phospho-D-erythronate. Reaction R01825. No gene is listed for this step.
(2) 4-Phospho-D-erythronate <=> 2-Oxo-3-hydroxy-4-phosphobutanoate. Reaction R04210. No gene is listed for this step.
(3) 2-Oxo-3-hydroxy-4-phosphobutanoate <=> O-Phospho-4-hydroxy-L-threonine. O-Phospho-4-hydroxy-L-threonine + 2-Oxoglutarate <=> 2-Oxo-3-hydroxy-4-phosphobutanoate + L-Glutamate (R05085, EC 2.6.1.52). Catalysed by phosphoserine aminotransferase: K8M09_13400.
(4) O-Phospho-4-hydroxy-L-threonine <=> 2-Amino-3-oxo-4-phosphonooxybutyrate. O-Phospho-4-hydroxy-L-threonine + NAD+ <=> 2-Amino-3-oxo-4-phosphonooxybutyrate + NADH + H+ (R05681, EC 1.1.1.262). Catalysed by 4-hydroxythreonine-4-phosphate dehydrogenase: pdxA (K8M09_05345).
(5) 2-Amino-3-oxo-4-phosphonooxybutyrate <=> 3-Amino-2-oxopropyl phosphate. 2-Amino-3-oxo-4-phosphonooxybutyrate <=> 3-Amino-2-oxopropyl phosphate + CO2 (R07406, EC 1.1.1.262). Catalysed by 4-hydroxythreonine-4-phosphate dehydrogenase: pdxA.
(6) 3-Amino-2-oxopropyl phosphate <=> Pyridoxine phosphate. 3-Amino-2-oxopropyl phosphate + 1-Deoxy-D-xylulose 5-phosphate <=> Pyridoxine phosphate + Orthophosphate + 2 H2O (R05838, EC 2.6.99.2). Catalysed by pyridoxine 5-phosphate synthase: K8M09_10090.
(7) Pyridoxine phosphate <=> Pyridoxal phosphate. Pyridoxine phosphate + Oxygen <=> Hydrogen peroxide + Pyridoxal phosphate (R00278, EC 1.4.3.5). Catalysed by pyridoxamine 5'-phosphate oxidase: pdxH (K8M09_03720).

Thiamine biosynthesis, prokaryotes, AIR (+ DXP/glycine) => TMP/TPP (module M00895, partly present):
(1) Sulfur-carrier protein <=> Adenylyl-[sulfur-carrier protein]. Reaction R07459. No gene is listed for this step.
(2) Adenylyl-[sulfur-carrier protein] <=> Thiocarboxy-[sulfur-carrier protein]. Reaction R07461. No gene is listed for this step.
(3) New starting compound: Glycine <=> Iminoglycine. Glycine + Oxygen <=> Iminoglycine + Hydrogen peroxide (R07463, EC 1.4.3.19). Catalysed by glycine oxidase: K8M09_11995, thiO (K8M09_14475).
(4) 1-Deoxy-D-xylulose 5-phosphate + Iminoglycine + Thiocarboxy-[sulfur-carrier protein] <=> 2-[(2R,5Z)-2-Carboxy-4-methylthiazol-5(2H)-ylidene]ethyl phosphate. 1-Deoxy-D-xylulose 5-phosphate + Iminoglycine + Thiocarboxy-[sulfur-carrier protein] <=> 2-[(2R,5Z)-2-Carboxy-4-methylthiazol-5(2H)-ylidene]ethyl phosphate + Sulfur-carrier protein + 2 H2O (R10247, EC 2.8.1.10). Catalysed by thiazole synthase: K8M09_14485.
(5) 2-[(2R,5Z)-2-Carboxy-4-methylthiazol-5(2H)-ylidene]ethyl phosphate <=> 2-(2-Carboxy-4-methylthiazol-5-yl)ethyl phosphate. Reaction R09977. No gene is listed for this step.
(6) New starting compound: Aminoimidazole ribotide <=> 4-Amino-2-methyl-5-(phosphooxymethyl)pyrimidine. Aminoimidazole ribotide + S-Adenosyl-L-methionine <=> 4-Amino-2-methyl-5-(phosphooxymethyl)pyrimidine + 5'-Deoxyadenosine + L-Methionine + Formate + CO (R03472, EC 4.1.99.17). Catalysed by phosphomethylpyrimidine synthase: thiC (K8M09_14470).
(7) 4-Amino-2-methyl-5-(phosphooxymethyl)pyrimidine <=> 4-Amino-5-hydroxymethyl-2-methylpyrimidine diphosphate. ATP + 4-Amino-2-methyl-5-(phosphooxymethyl)pyrimidine <=> ADP + 4-Amino-5-hydroxymethyl-2-methylpyrimidine diphosphate (R04509, EC 2.7.4.7). Catalysed by hydroxymethylpyrimidine/phosphomethylpyrimidine kinase: thiD (K8M09_19570).
(8) 4-Amino-5-hydroxymethyl-2-methylpyrimidine diphosphate + 2-(2-Carboxy-4-methylthiazol-5-yl)ethyl phosphate <=> Thiamin monophosphate. 4-Amino-5-hydroxymethyl-2-methylpyrimidine diphosphate + 2-(2-Carboxy-4-methylthiazol-5-yl)ethyl phosphate <=> Thiamin monophosphate + Diphosphate + CO2 (R10712, EC 2.5.1.3). Catalysed by thiamine-phosphate pyrophosphorylase: K8M09_13620, K8M09_14490.
(9) Thiamin monophosphate <=> Thiamin diphosphate. Reaction R00617. No gene is listed for this step.

Methylcitrate cycle (module M00982, partly present):
(1) Oxaloacetate + Propanoyl-CoA <=> 2-Methylcitrate. Reaction R00931. No gene is listed for this step.
(2) 2-Methylcitrate <=> 2-Methyl-trans-aconitate. Reaction R11263. No gene is listed for this step.
(3) 2-Methyl-trans-aconitate <=> (Z)-But-2-ene-1,2,3-tricarboxylate. Reaction R11264. No gene is listed for this step.
(4) (Z)-But-2-ene-1,2,3-tricarboxylate <=> (2S,3R)-3-Hydroxybutane-1,2,3-tricarboxylate. (2S,3R)-3-Hydroxybutane-1,2,3-tricarboxylate <=> (Z)-But-2-ene-1,2,3-tricarboxylate + H2O (R04425, EC 4.2.1.99). Catalysed by aconitate hydratase A / 2-methylisocitrate dehydratase: acnA.
(5) (2S,3R)-3-Hydroxybutane-1,2,3-tricarboxylate <=> Succinate. (2S,3R)-3-Hydroxybutane-1,2,3-tricarboxylate <=> Pyruvate + Succinate (R00409, EC 4.1.3.30). Catalysed by isocitrate/methylisocitrate lyase: aceA.
(6) Succinate <=> Fumarate. Reaction R02164 (sdhA, K8M09_15895, sdhC, sdhD), as in step 8 of module M00009.
(7) Fumarate <=> (S)-Malate. Reaction R01082 (fumC), as in step 9 of module M00009.
(8) (S)-Malate <=> Oxaloacetate. Reaction R00342 (mdh), as in step 10 of module M00009.

GABA (gamma-Aminobutyrate) shunt (module M00027, partly present):
(1) L-Glutamate <=> 4-Aminobutanoate. Reaction R00261. No gene is listed for this step.
(2) 4-Aminobutanoate <=> Succinate semialdehyde. 4-Aminobutanoate + 2-Oxoglutarate <=> Succinate semialdehyde + L-Glutamate (R01648, EC 2.6.1.19). Catalysed by 4-aminobutyrate aminotransferase: K8M09_20085, K8M09_21510.
(3) Succinate semialdehyde <=> Succinate. Succinate semialdehyde + NAD+ + H2O <=> Succinate + NADH + H+ (R00713, EC 1.2.1.16). Catalysed by succinate-semialdehyde dehydrogenase / glutarate-semialdehyde dehydrogenase: gabD (K8M09_17365), K8M09_20080, K8M09_20655. Alternatively: Succinate semialdehyde + NADP+ + H2O <=> Succinate + NADPH + H+ (R00714, EC 1.2.1.16, 1.2.1.79). Catalysed by succinate-semialdehyde dehydrogenase / glutarate-semialdehyde dehydrogenase: gabD, K8M09_20080, K8M09_20655.

Methionine degradation (module M00035, partly present):
(1) L-Methionine <=> S-Adenosyl-L-methionine. Orthophosphate + Diphosphate + S-Adenosyl-L-methionine <=> ATP + L-Methionine + H2O (R00177, EC 2.5.1.6). Catalysed by S-adenosylmethionine synthetase: metK (K8M09_00210).
